One subsystem of GCA_014931415.1 (dienerlab/2026_strain_course), a genome-scale metabolic model of an organism or community that the file does not name: 5 reactions and 5 genes.

reaction | equation | compartment | EC | gene rule | PMID
UDP-3-O-[(3R)-3-hydroxymyristoyl]-N-acetylglucosamine amidohydrolase | H2O + UDP-3-O-(beta-hydroxymyristoyl)-N-acetylglucosamine <-> Acetate + UDP-3-O-(beta-hydroxymyristoyl)-D-glucosamine | cytosol | 3.5.1.108 | CP063121_1_1120 | -
(3R)-3-hydroxymyristoyl-[acyl-carrier protein]:UDP-3-O-[(3R)-3-hydroxymyristoyl]-alpha-D-glucosamine N-acetyltransferase | UDP-3-O-(beta-hydroxymyristoyl)-D-glucosamine + HMA -> H+ + UDP-2,3-bis(3-hydroxytetradecanoyl)glucosamine + ACP | cytosol | 2.3.1.191 | CP063121_1_908 | -
UDP-2,3-bis[(3R)-3-hydroxymyristoyl]-alpha-D-glucosamine 2,3-bis[(3R)-3-hydroxymyristoyl]-beta-D-glucosaminyl 1-phosphate phosphohydrolase | H2O + UDP-2,3-bis(3-hydroxytetradecanoyl)glucosamine -> 2 H+ + UMP + Lipid X | cytosol | 3.6.1.54 | CP063121_1_762 | -
UDP-2,3-bis(3-hydroxytetradecanoyl)glucosamine:2,3-bis-(3-hydroxytetradecanoyl)-alpha-D-glucosaminyl-1-phosphate 2,3-bis(3-hydroxytetradecanoyl)-glucosaminyltransferase | UDP-2,3-bis(3-hydroxytetradecanoyl)glucosamine + Lipid X <-> UDP + Lipid A disaccharide | cytosol | 2.4.1.182 | CP063121_1_911 | -
ATP:2,3,2',3'-tetrakis(3-hydroxytetradecanoyl)-D-glucosaminyl-beta-D-1,6-glucosaminyl-alpha-phosphate 4-O'-phosphotransferase | ATP + Lipid A disaccharide -> H+ + ADP + Lipid IV(A) | cytosol | 2.7.1.130 | CP063121_1_1190 | -

Subsystem: lipid IVA biosynthesis (2,3-diamino-2,3-dideoxy-D-glucopyranose-containing)